# Biosynthesis of nucleotide sugars - Penaeus japonicus (kuruma prawn)
KEGG pathway pja01250
Organism: Penaeus japonicus (kuruma prawn) (Eukaryotes > Animals > other Arthropods > Crustaceans)
Projected from a reference pathway through KEGG orthologs, so not all of it need apply to this organism.
Class: Pathway map

[UDP-GlcNAc biosynthesis, eukaryotes, Fru-6P => UDP-GlcNAc (module M00892, complete in this genome)]
1) D-Fructose 6-phosphate => D-Glucosamine 6-phosphate. L-Glutamine + D-Fructose 6-phosphate <=> L-Glutamate + D-Glucosamine 6-phosphate (R00768, EC 2.6.1.16). Catalysed by glutamine---fructose-6-phosphate transaminase (isomerizing): 122259330.
2) D-Glucosamine 6-phosphate => N-Acetyl-D-glucosamine 6-phosphate. Acetyl-CoA + D-Glucosamine 6-phosphate <=> CoA + N-Acetyl-D-glucosamine 6-phosphate (R02058, EC 2.3.1.4). Catalysed by glucosamine-phosphate N-acetyltransferase: Gnpnat (122260907).
3) N-Acetyl-D-glucosamine 6-phosphate <=> N-Acetyl-alpha-D-glucosamine 1-phosphate (R08193, EC 5.4.2.3). Catalysed by phosphoacetylglucosamine mutase: nst (122266109).
4) N-Acetyl-alpha-D-glucosamine 1-phosphate => UDP-N-acetyl-alpha-D-glucosamine. UTP + N-Acetyl-alpha-D-glucosamine 1-phosphate <=> Diphosphate + UDP-N-acetyl-alpha-D-glucosamine (R00416, EC 2.7.7.23). Catalysed by UDP-N-acetylglucosamine/UDP-N-acetylgalactosamine diphosphorylase: mmy (122247783).

[GDP-Man biosynthesis, Fru-6P => GDP-Man (module M01000, complete in this genome)]
1) D-Fructose 6-phosphate <=> D-Mannose 6-phosphate. D-Mannose 6-phosphate <=> D-Fructose 6-phosphate (R00772, EC 5.3.1.8). Catalysed by mannose-6-phosphate isomerase: Mpi (122253515).
2) D-Mannose 6-phosphate <=> D-Mannose 1-phosphate (R01818, EC 5.4.2.8). Catalysed by phosphomannomutase: Pmm2 (122246249).
3) D-Mannose 1-phosphate => GDP-mannose. GTP + D-Mannose 1-phosphate <=> Diphosphate + GDP-mannose (R00885, EC 2.7.7.13). Catalysed by mannose-1-phosphate guanylyltransferase: Gmppa (122258159).

[UDP-Gal biosynthesis, Gal => UDP-Gal (module M00554, complete in this genome)]
1) alpha-D-Galactose => alpha-D-Galactose 1-phosphate. ATP + alpha-D-Galactose <=> ADP + alpha-D-Galactose 1-phosphate (R01092, EC 2.7.1.6). Catalysed by galactokinase: 122262790.
2) alpha-D-Galactose 1-phosphate => UDP-alpha-D-galactose. UDP-glucose + alpha-D-Galactose 1-phosphate <=> D-Glucose 1-phosphate + UDP-alpha-D-galactose (R00955, EC 2.7.7.12). Catalysed by UDPglucose--hexose-1-phosphate uridylyltransferase: Galt (122253634).

[GDP-L-Fuc biosynthesis, GDP-Man => GDP-L-Fuc (module M01016, complete in this genome)]
1) GDP-mannose => GDP-4-dehydro-6-deoxy-D-mannose. GDP-mannose <=> GDP-4-dehydro-6-deoxy-D-mannose + H2O (R00888, EC 4.2.1.47). Catalysed by GDPmannose 4,6-dehydratase: Gmd (122255780).
2) GDP-4-dehydro-6-deoxy-D-mannose => GDP-L-fucose. GDP-L-fucose + NADP+ <=> GDP-4-dehydro-6-deoxy-D-mannose + NADPH + H+ (R05692, EC 1.1.1.271). Catalysed by GDP-L-fucose synthase: Gmer (122256523).

[GDP-L-Fuc biosynthesis, L-Fuc => GDP-L-Fuc (module M01001, complete in this genome)]
1) L-Fucose => L-Fucose 1-phosphate. ATP + L-Fucose <=> ADP + L-Fucose 1-phosphate (R03161, EC 2.7.1.52). Catalysed by fucokinase: 122267420.
2) L-Fucose 1-phosphate => GDP-L-fucose. GTP + L-Fucose 1-phosphate <=> Diphosphate + GDP-L-fucose (R01951, EC 2.7.7.30). Catalysed by fucose-1-phosphate guanylyltransferase: 122250078.

[UDP-Xyl/L-Ara biosynthesis, UDP-Glc => UDP-Xyl => UDP-L-Ala (module M00997, partly present)]
1) UDP-glucose => UDP-glucuronate. UDP-glucose + H2O + 2 NAD+ <=> UDP-glucuronate + 2 NADH + 2 H+ (R00286, EC 1.1.1.22). Catalysed by UDPglucose 6-dehydrogenase: sgl (122247005).
2) UDP-glucuronate => UDP-D-xylose. UDP-glucuronate <=> UDP-D-xylose + CO2 (R01384, EC 4.1.1.35). Catalysed by UDP-glucuronate decarboxylase: Uxs (122247072).
3) UDP-D-xylose <=> UDP-L-arabinose. Reaction R01473. No gene is listed for this step.

[UDP-GlcA biosynthesis, myo-inositol => GlcA => UDP-GlcA (module M00994, partly present)]
1) myo-Inositol => D-Glucuronate. myo-Inositol + Oxygen <=> D-Glucuronate + H2O (R01184, EC 1.13.99.1). Catalysed by inositol oxygenase: 122246441.
2) D-Glucuronate => D-Glucuronate 1-phosphate. ATP + D-Glucuronate <=> ADP + D-Glucuronate 1-phosphate (R01476, EC 2.7.1.43). Catalysed by glucuronokinase: 122247701.
3) D-Glucuronate 1-phosphate => UDP-glucuronate. Reaction R01381. No gene is listed for this step.

[Further reactions]
- N-Acetyl-D-mannosamine 6-phosphate => N-Acetylneuraminate 9-phosphate. N-Acetylneuraminate 9-phosphate + Orthophosphate <=> N-Acetyl-D-mannosamine 6-phosphate + Phosphoenolpyruvate + H2O (R04435, EC 2.5.1.56, 2.5.1.57). Catalysed by sialic acid synthase: NANS (122265930).
- N-Acetylneuraminate <=> CMP-N-acetylneuraminate. CTP + N-Acetylneuraminate <=> Diphosphate + CMP-N-acetylneuraminate (R01117, EC 2.7.7.43). Catalysed by N-acylneuraminate/3-deoxy-D-glycero-D-galacto-nononate cytidylyltransferase: Csas (122263570).
- N-Acetyl-alpha-D-galactosamine 1-phosphate => UDP-N-acetyl-D-galactosamine. UTP + N-Acetyl-alpha-D-galactosamine 1-phosphate <=> Diphosphate + UDP-N-acetyl-D-galactosamine (R10183, EC 2.7.7.83). Catalysed by UDP-N-acetylglucosamine/UDP-N-acetylgalactosamine diphosphorylase: mmy.
- alpha-D-Glucose 6-phosphate => D-Glucose 1-phosphate. D-Glucose 1-phosphate <=> alpha-D-Glucose 6-phosphate (R00959, EC 5.4.2.2). Catalysed by phosphoglucomutase: Pgm1 (122262034); phosphoglucomutase / phosphopentomutase: 122253070.
- D-Mannose 6-phosphate => 3-Deoxy-D-glycero-D-galacto-non-2-ulopyranosonate 9-phosphate. Phosphoenolpyruvate + D-Mannose 6-phosphate + H2O <=> 3-Deoxy-D-glycero-D-galacto-non-2-ulopyranosonate 9-phosphate + Orthophosphate (R11439, EC 2.5.1.132). Catalysed by sialic acid synthase: NANS.
- 3-Deoxy-D-glycero-D-galacto-non-2-ulopyranosonate => CMP-3-deoxy-D-glycero-D-galacto-non-2-ulopyranosonate. CTP + 3-Deoxy-D-glycero-D-galacto-non-2-ulopyranosonate <=> Diphosphate + CMP-3-deoxy-D-glycero-D-galacto-non-2-ulopyranosonate (R11441, EC 2.7.7.92). Catalysed by N-acylneuraminate/3-deoxy-D-glycero-D-galacto-nononate cytidylyltransferase: Csas.
- N-Acetyl-D-glucosamine => N-Acetyl-D-glucosamine 6-phosphate. ATP + N-Acetyl-D-glucosamine <=> ADP + N-Acetyl-D-glucosamine 6-phosphate (R01201, EC 2.7.1.59). Catalysed by N-acetylglucosamine kinase: Nagk (122261583).
- UDP-glucose <=> UDP-alpha-D-galactose (R00291, EC 5.1.3.2). Catalysed by UDP-glucose 4-epimerase: Gale (122244089), LOC122257256 (122257256), LOC122261398 (122261398).
- alpha-D-Glucose 6-phosphate <=> D-Fructose 6-phosphate (R13199, EC 5.3.1.9). Catalysed by glucose-6-phosphate isomerase: 122255165.
- N-Acetyl-D-galactosamine => N-Acetyl-alpha-D-galactosamine 1-phosphate. N-Acetyl-D-galactosamine + ATP <=> N-Acetyl-alpha-D-galactosamine 1-phosphate + ADP (R08967, EC 2.7.1.157). Catalysed by N-acetylgalactosamine kinase: Galk (122265572).

[Modules complete in this genome]
- UDP-Glc biosynthesis, Glc => UDP-Glc (M00549)
- UDP-Gal biosynthesis, Gal => UDP-Gal (M00554)
- UDP-GlcNAc biosynthesis, eukaryotes, Fru-6P => UDP-GlcNAc (M00892)
- GDP-L-Fuc biosynthesis, GDP-Man => GDP-L-Fuc (M01016)
- UDP-GlcNAc biosynthesis, GlcNAc => UDP-GlcNAc (M01003)
- GDP-Man biosynthesis, Man => GDP-Man (M01015)
- GDP-L-Fuc biosynthesis, L-Fuc => GDP-L-Fuc (M01001)
- GDP-Man biosynthesis, Fru-6P => GDP-Man (M01000)
